A KEGG organism pathway
Organism: Enterococcus faecalis 7L76 (Prokaryotes > Bacteria > Bacilli > Enterococcus)
Projected from a reference pathway through KEGG orthologs, so not all of it need apply to this organism.

Reaction sequence 1
1. Pyruvate + Thiamin diphosphate => 2-(alpha-Hydroxyethyl)thiamine diphosphate. Pyruvate + Thiamin diphosphate <=> 2-(alpha-Hydroxyethyl)thiamine diphosphate + CO2 (R00014, EC 1.2.4.1). Catalysed by pyruvate dehydrogenase E1 component subunit beta: ENT_07970.
2. 2-(alpha-Hydroxyethyl)thiamine diphosphate + Enzyme N6-(lipoyl)lysine <=> [Dihydrolipoyllysine-residue acetyltransferase] S-acetyldihydrolipoyllysine + Thiamin diphosphate (R03270, EC 1.2.4.1). Catalysed by pyruvate dehydrogenase E1 component subunit beta: ENT_07970.
3. [Dihydrolipoyllysine-residue acetyltransferase] S-acetyldihydrolipoyllysine <=> Acetyl-CoA + Enzyme N6-(dihydrolipoyl)lysine. Acetyl-CoA + Enzyme N6-(dihydrolipoyl)lysine <=> CoA + [Dihydrolipoyllysine-residue acetyltransferase] S-acetyldihydrolipoyllysine (R02569, EC 2.3.1.12). Catalysed by pyruvate dehydrogenase E2 component (dihydrolipoyllysine-residue acetyltransferase): ENT_07980.
Alternative to steps 1-3: Pyruvate => Acetyl-CoA. Pyruvate + CoA + NAD+ <=> Acetyl-CoA + CO2 + NADH + H+ (R00209, EC 1.2.1.104). Catalysed by pyruvate dehydrogenase E1 component subunit beta: ENT_07970; dihydrolipoyl dehydrogenase: ENT_07990, ENT_10650; pyruvate dehydrogenase E2 component (dihydrolipoyllysine-residue acetyltransferase): ENT_07980. Alternatively: 2 Reduced ferredoxin + Acetyl-CoA + CO2 + 2 H+ <=> 2 Oxidized ferredoxin + Pyruvate + CoA (R01196, EC 1.2.7.1). Catalysed by pyruvate-ferredoxin/flavodoxin oxidoreductase: ENT_14450, ENT_17360. Alternatively: Pyruvate + CoA + Oxidized flavodoxin <=> Acetyl-CoA + CO2 + Reduced flavodoxin (R10866, EC 1.2.8.1). Catalysed by pyruvate-ferredoxin/flavodoxin oxidoreductase: ENT_14450, ENT_17360.
4. Enzyme N6-(dihydrolipoyl)lysine <=> Enzyme N6-(lipoyl)lysine. Enzyme N6-(dihydrolipoyl)lysine + NAD+ <=> Enzyme N6-(lipoyl)lysine + NADH + H+ (R07618, EC 1.8.1.4). Catalysed by dihydrolipoyl dehydrogenase: ENT_07990, ENT_10650.

Further reactions
Pyruvate <=> Phosphoenolpyruvate. ATP + Pyruvate + Orthophosphate <=> AMP + Phosphoenolpyruvate + Diphosphate (R00206, EC 2.7.9.1). Catalysed by pyruvate, orthophosphate dikinase: ENT_30480.
Phosphoenolpyruvate => Pyruvate. ATP + Pyruvate <=> ADP + Phosphoenolpyruvate (R00200, EC 2.7.1.40). Catalysed by pyruvate kinase: ENT_30730.
Acetyl phosphate => Acetate. Acetyl phosphate + H2O <=> Acetate + Orthophosphate (R00317, EC 3.6.1.7). Catalysed by acylphosphatase: ENT_16150.
Acetyl-CoA => Malonyl-CoA. ATP + Acetyl-CoA + HCO3- <=> ADP + Orthophosphate + Malonyl-CoA (R00742, EC 6.4.1.2). Catalysed by acetyl-CoA carboxylase, biotin carboxylase subunit: ENT_19900; acetyl-CoA carboxylase carboxyl transferase subunit alpha: ENT_19880; acetyl-CoA carboxylase carboxyl transferase subunit beta: ENT_19890; acetyl-CoA carboxylase biotin carboxyl carrier protein: ENT_19920.
Pyruvate <=> (R)-Lactate. (R)-Lactate + Quinone <=> Pyruvate + Hydroquinone (R11591, EC 1.1.5.12). Catalysed by D-lactate dehydrogenase (quinone): ENT_25050.
(R)-Lactate <=> Pyruvate. (R)-Lactate + NAD+ <=> Pyruvate + NADH + H+ (R00704, EC 1.1.1.28). Catalysed by D-lactate dehydrogenase (quinone): ENT_25050.
Phosphoenolpyruvate => Pyruvate. Nucleoside triphosphate + Pyruvate <=> NDP + Phosphoenolpyruvate (R02320, EC 2.7.1.40). Catalysed by pyruvate kinase: ENT_30730.
(S)-Lactate <=> Pyruvate. (S)-Lactate + NAD+ <=> Pyruvate + NADH + H+ (R00703, EC 1.1.1.27). Catalysed by L-lactate dehydrogenase: ENT_03200, ENT_24780.
Acetaldehyde <=> Acetyl-CoA. Acetaldehyde + CoA + NAD+ <=> Acetyl-CoA + NADH + H+ (R00228, EC 1.2.1.10). Catalysed by acetaldehyde dehydrogenase / alcohol dehydrogenase: ENT_21890.
Acetaldehyde <=> Acetate. Acetaldehyde + NAD+ + H2O <=> Acetate + NADH + H+ (R00710, EC 1.2.1.3). Catalysed by aldehyde dehydrogenase (NAD+): ENT_03190.
Ethanol <=> Acetaldehyde. Ethanol + NAD+ <=> Acetaldehyde + NADH + H+ (R00754, EC 1.1.1.1). Catalysed by alcohol dehydrogenase: ENT_01630; acetaldehyde dehydrogenase / alcohol dehydrogenase: ENT_21890.
(R)-S-Lactoylglutathione => (R)-Lactate. (R)-S-Lactoylglutathione + H2O <=> Glutathione + (R)-Lactate (R01736, EC 3.1.2.6). Catalysed by hydroxyacylglutathione hydrolase: ENT_16440.
Methylglyoxal <=> (S)-Lactaldehyde. (S)-Lactaldehyde + NADP+ <=> Methylglyoxal + NADPH + H+ (R02260, EC 1.1.1.283). Catalysed by methylglyoxal/glyoxal reductase: ENT_24880.
(R)-S-Lactoylglutathione <=> Methylglyoxal. (R)-S-Lactoylglutathione <=> Glutathione + Methylglyoxal (R02530, EC 4.4.1.5). Catalysed by lactoylglutathione lyase: ENT_05650, ENT_12510.

Compounds on the reference map, across all species
Pyruvate; Acetyl-CoA; Acetate; Oxaloacetate; Succinate; Formate; Thiamin diphosphate; Phosphoenolpyruvate; Malonyl-CoA; Acetaldehyde; Fumarate; (S)-Malate; (S)-Lactate; Acetyl phosphate; (R)-Lactate; Acetoacetyl-CoA; (S)-Lactaldehyde; Ethanol; Methylglyoxal; (R)-Lactaldehyde; (R)-2-Hydroxybutane-1,2,4-tricarboxylate; (R)-2-Ethylmalate; alpha-Isopropylmalate; Acetylenedicarboxylate; (R)-S-Lactoylglutathione; 2-Hydroxyethylenedicarboxylate; 2-(alpha-Hydroxyethyl)thiamine diphosphate; Acetyl adenylate; 2-Propylmalate; Enzyme N6-(lipoyl)lysine; Enzyme N6-(dihydrolipoyl)lysine; [Dihydrolipoyllysine-residue acetyltransferase] S-acetyldihydrolipoyllysine

This pathway is Pyruvate metabolism - Enterococcus faecalis 7L76.
KEGG pathway ene00620
Class: Metabolism > Carbohydrate metabolism

Modules complete in this genome
Pyruvate oxidation, pyruvate => acetyl-CoA (M00307)

Related pathways
Glycolysis / Gluconeogenesis; Citrate cycle (TCA cycle); Fatty acid biosynthesis; Alanine, aspartate and glutamate metabolism; Glycine, serine and threonine metabolism; Valine, leucine and isoleucine biosynthesis; Lysine biosynthesis; Glyoxylate and dicarboxylate metabolism; Propanoate metabolism; Butanoate metabolism; Nicotinate and nicotinamide metabolism
